One subsystem of Sinorhizobium_meliloti_1021_SEED_model (Unsaif/metabolic_modelling_advancements), a genome-scale metabolic model of Sinorhizobium meliloti 1021: 31 reactions and 34 genes.
The model file names no subsystems; reactions are grouped by the subsystem or pathway that their identifiers have in BiGG, VMH, KEGG or MetaCyc, so a group may be only a fragment of its pathway.

1. L-Arginine carboxy-lyase, EC 4.1.1.19
   H + L Arginine -> CO2 + Agmatine  (cytosol)
   Genes: sma0682 or smc02983

2. Agmatine amidinohydrolase, EC 3.5.3.11
   H2O + Agmatine -> Putrescine + Urea  (cytosol)
   Genes: smc01967 or smc01802

3. glutamate putrescine ligase, EC 6.3.1.11
   ATP + L Glutamate + Putrescine <-> Phosphate + ADP + H + gamma-L-Glutamylputrescine  (cytosol)
   Genes: smc01973

4. gamma-glutamylputrescine oxidoreductase, EC 1.4.3.-, 1.4.3.M3
   H2O + O2 + gamma-L-Glutamylputrescine <-> NH3 + H2O2 + gamma-Glutamyl-gamma-aminobutyraldehyde  (cytosol)
   Genes: smc01972

5. gamma-glutamyl-gamma-aminobutyraldehyde dehydrogenase, EC 1.2.1.-
   H2O + NAD + gamma-Glutamyl-gamma-aminobutyraldehyde <-> NADH + 2 H + gamma-Glutamyl-gamma-aminobutyrate  (cytosol)
   Genes: smc01971

6. N2-Acetyl-L-ornithine:2-oxoglutarate aminotransferase, EC 2.6.1.11
   2 Oxoglutarate + N Acetylornithine <-> 2 Acetamido 5 oxopentanoate + L Glutamate  (cytosol)
   Genes: smc02138 or smc02413

7. ATP:L-glutamate 5-phosphotransferase, EC 2.7.2.11
   H + ATP + L Glutamate <-> L Glutamyl 5 phosphate + ADP  (cytosol)
   Genes: smc03252 or smc03776

8. L-Glutamate-5-semialdehyde:NADP+ 5-oxidoreductase (phosphorylationg), EC 1.2.1.41
   L Glutamyl 5 phosphate + NADPH -> L Glutamate5 semialdehyde + NADP + Phosphate  (cytosol)
   Genes: smc03777

9. L-Glutamate 5-semialdehyde:NAD+ oxidoreductase, EC 1.5.1.12
   L Glutamate5 semialdehyde + H2O + NAD -> 2 H + NADH + L Glutamate  (cytosol)
   Genes: smc02181

10. Acetyl-CoA:L-glutamate N-acetyltransferase, EC 2.3.1.1
   L Glutamate + Acetyl CoA -> H + N Acetyl L glutamate + CoA  (cytosol)
   Genes: smc02450

11. N2-Acetyl-L-ornithine:L-glutamate N-acetyltransferase, EC 2.3.1.35
   L Glutamate + N Acetylornithine <-> Ornithine + N Acetyl L glutamate  (cytosol)
   Genes: smc02450

12. ATP:N-acetyl-L-glutamate 5-phosphotransferase, EC 2.7.2.8
   H + ATP + N Acetyl L glutamate <-> n acetylglutamyl phosphate + ADP  (cytosol)
   Genes: smc01726

13. N-Acetyl-L-glutamate-5-semialdehyde:NADP+ 5-oxidoreductase, EC 1.2.1.38
   n acetylglutamyl phosphate + NADPH -> NADP + 2 Acetamido 5 oxopentanoate + Phosphate  (cytosol)
   Genes: smc01801

14. L-Ornithine carboxy-lyase, EC 4.1.1.17
   H + Ornithine -> Putrescine + CO2  (cytosol)
   Genes: sma0680 or sma0682 or smc02983

15. L-Ornithine ammonia-lyase(cyclizing), EC 4.3.1.12
   Ornithine -> H + NH3 + L Proline  (cytosol)
   Genes: smb21494

16. L-Proline:NAD+ 5-oxidoreductase, EC 1.5.1.2
   L Proline + NAD <-> H + NADH + 1 Pyrroline 5 carboxylate  (cytosol)
   Genes: smb20003 or smc02677

17. Proline dehydrogenase, EC 1.5.99.8
   FAD + L Proline <-> FADH2 + 1 Pyrroline 5 carboxylate  (cytosol)
   Genes: smc02181

18. L-Proline:NADP+ 5-oxidoreductase, EC 1.5.1.2
   NADP + L Proline <-> H + 1 Pyrroline 5 carboxylate + NADPH  (cytosol)
   Genes: smb20003 or smc02677

19. L-proline:NADP+ 2-oxidoreductase, EC 1.5.1.1
   NADP + L Proline <-> NADPH + H + delta1-Pyrroline 2-carboxylate  (cytosol)
   Genes: smb20261

20. D-Proline:oxygen oxidoreductase (deaminating), EC 1.4.3.3
   O2 + D-Proline <-> H2O2 + delta1-Pyrroline 2-carboxylate  (cytosol)
   Genes: smb20267

21. Carbamoyl-phosphate:L-ornithine carbamoyltransferase, EC 2.1.3.3
   Ornithine + Carbamoylphosphate -> 2 H + Phosphate + Citrulline  (cytosol)
   Genes: sma0695 or smc02137

22. N2-Acetyl-L-ornithine amidohydrolase, EC 3.5.1.14
   H2O + N Acetylornithine <-> Ornithine + Acetate  (cytosol)
   Genes: sma1836

23. L-glutamate 5-semialdehyde dehydratase (spontaneous)
   L Glutamate5 semialdehyde -> H + H2O + 1 Pyrroline 5 carboxylate  (cytosol)
   Genes: none (spontaneous)

24. L-Arginine iminohydrolase, EC 3.5.3.6
   H2O + L Arginine -> NH3 + Citrulline  (cytosol)
   Genes: sma0693 or sma1670

25. 4-Aminobutyraldehyde:NAD+ oxidoreductase, EC 1.2.1.3
   4 Aminobutanal + NADP + H2O -> 2 H + GABA + NADPH  (cytosol)
   Genes: sma0796 or sma0220

26. L-Arginine amidinohydrolase, EC 3.5.3.1
   H2O + L Arginine -> Urea + Ornithine  (cytosol)
   Genes: smc03091 or sma1711

27. trans-4-Hydroxy-L-proline 2-epimerase, EC 5.1.1.8
   trans 4 Hydroxy L proline <-> cis-4-Hydroxy-D-proline  (cytosol)
   Genes: smb20268

28. cis-4-Hydroxy-D-proline:oxygen oxidoreductase (deaminating), EC 1.4.3.3
   O2 + cis-4-Hydroxy-D-proline <-> H2O2 + 1-Pyrroline-4-hydroxy-2-carboxylate  (cytosol)
   Genes: smb20267

29. 1-Pyrroline-4-hydroxy-2-carboxylate aminohydrolase (decyclizing), EC 3.5.4.22
   H + 1-Pyrroline-4-hydroxy-2-carboxylate + H2O -> 2 5 Dioxopentanoate + NH3  (cytosol)
   Genes: smb20259

30. 4-aminobutanal:NAD+ 1-oxidoreductase, EC 1.2.1.3
   4 Aminobutanal + H2O + NAD -> 2 H + NADH + GABA  (cytosol)
   Genes: smc01656 or sma0796 or sma0220

31. trans-4-Hydroxy-L-proline:NAD+ oxidoreductase, EC 1.5.99.8
   FAD + trans 4 Hydroxy L proline <-> 3 Hydroxy L 1 pyrroline 5 carboxylate + FADH2  (cytosol)
   Genes: smc02181

Genes: sma0682, smc02983, smb20003, smc02677, smc02138, smc02413, smc02181, sma0680, smb20259, sma0693, sma1670, smc03777, smb21494, smc03252, smc03776, sma0796, sma0220, smc02450, smc03091, sma1711, smc01801, smb20268, smc01656, sma0695, smc02137, sma1836, smc01726, smc01967, smc01802, smc01973, smc01972, smc01971, smb20267, smb20261

Subsystem: Arginine and proline metabolism